Organism: Rattus norvegicus
Category: Metabolic

Description:
A triglyceride (TG, triacylglycerol, TAG, or triacylglyceride) is an ester derived from glycerol and three fatty acids. Triglycerides are the main constituents of body fat in humans and other animals, as well as vegetable fat. They are also present in the blood to enable the bidirectional transference of adipose fat and blood glucose from the liver, and are a major component of human skin oils (Wikipedia). De novo biosynthesis of triglycerides is also known as the phosphatidic acid pathway, and it is mainly associated with the liver and adipose tissue. All membrane-localized enzymes are coloured dark green in the image. First, dihydroxyacetone phosphate (or glycerone phosphate) from glycolysis is used by the cytosolic enzyme glycerol-3-phosphate dehydrogenase [NAD(+)] to synthesize sn-glycerol 3-phosphate. Second, the mitochondrial outer membrane enzyme glycerol-3-phosphate acyltransferase esterifies an acyl-group to the sn-1 position of sn-glycerol 3-phosphate to form 1-acyl-sn-glycerol 3-phosphate (lysophosphatidic acid or LPA). The next three steps are localized to the endoplasmic reticulum membrane. The enzyme 1-acyl-sn-glycerol-3-phosphate acyltransferase converts LPA into phosphatidic acid (1,2-diacyl-sn-glycerol 3-phosphate) by esterifying an acyl-group to the sn-2 position of the glycerol backbone. Next, magnesium-dependent phosphatidate phosphatase catalyzes the conversion of phosphatidic acid into diacylglycerol. Last, the enzyme diacylglycerol O-acyltransferase synthesizes triacylglycerol from diacylglycerol and a fatty acyl-CoA.

Proteins:
Glycerol-3-phosphate dehydrogenase [NAD(+)] (Gpd1l, D3ZAP9); Glycerol-3-phosphate acyltransferase 2, mitochondrial (Gpat2, D3ZI76); 1-acylglycerol-3-phosphate O-acyltransferase 1; Lipin 2; Diacylglycerol O-acyltransferase 1 (Dgat1, Q9ERM3)

Metabolites:
Coenzyme A; DG(i-20:0/17:0/0:0); Dihydroxyacetone phosphate; Glycerol 3-phosphate; Heptadecanoyl-CoA; Hydrogen Ion; Isoeicosanoyl-CoA; Isononadecanoyl-CoA; LPA(i-20:0/0:0); NAD; NADH; PA(i-20:0/17:0); Phosphate; TG(i-20:0/17:0/i-19:0); Water

Steps:
1. NADH + Dihydroxyacetone phosphate + Hydrogen Ion => NAD + Glycerol 3-phosphate; enzyme: Glycerol-3-phosphate dehydrogenase [NAD(+)], cytoplasmic (Gpd1l)
2. Isoeicosanoyl-CoA + Glycerol 3-phosphate => Coenzyme A + LPA(i-20:0/0:0); enzyme: Glycerol-3-phosphate acyltransferase 2, mitochondrial (Gpat2)
3. Transport: LPA(i-20:0/0:0) [Mitochondrial Outer Membrane] => LPA(i-20:0/0:0) [Endoplasmic Reticulum Membrane]
4. Heptadecanoyl-CoA + LPA(i-20:0/0:0) => Coenzyme A + PA(i-20:0/17:0); enzyme: 1-acylglycerol-3-phosphate O-acyltransferase 1
5. Water + PA(i-20:0/17:0) => DG(i-20:0/17:0/0:0) + Phosphate; enzyme: Lipin 2
6. Isononadecanoyl-CoA + DG(i-20:0/17:0/0:0) => Coenzyme A + TG(i-20:0/17:0/i-19:0); enzyme: Diacylglycerol O-acyltransferase (Dgat1)

Linked pathways:
Glycolysis via Dihydroxyacetone phosphate

Pathway: De Novo Triacylglycerol Biosynthesis TG(i-20:0/17:0/i-19:0) (SMP0107415, PW108456)